AGORA2 Lactobacillus crispatus ST1: N-glycan degradation
Organism: Lactobacillus crispatus ST1
5 reactions and 7 genes.
Reactions are grouped by the subsystem they have in other AGORA2 strains.

1. CMP-N-acetylneuraminate:alpha-N-acetylneuraminyl-2,3-beta-D-galactoside alpha-2,8-N-acetylneuraminyltransferase
   CMP-N-acetyl-beta-neuraminate(2-) + alpha-N-acetylneuraminosyl-(2->3)-beta-D-galactosyl-(1->4)-beta-D-glucosylceramide(1-) <-> CMP + GD3 + H+  (cytoplasm)
   Genes: LCRIS_RS06675

2. CMP-N-acetylneuraminate:alpha-N-acetylneuraminyl-2,3-beta-D-galactoside alpha-2,8-N-acetylneuraminyltransferase
   alpha-N-Acetylneuraminyl-2,3-beta-D-galactosyl-R + CMP-N-acetyl-beta-neuraminate(2-) <-> alpha-N-Acetylneuraminyl-2,8-alpha-N-acetylneuraminyl-2,3-beta-D- galactosyl-R + CMP + H+  (cytoplasm)
   Genes: LCRIS_RS06675

3. Acylneuraminyl hydrolase
   N-acetylneuraminate + GT1b <-> GQ1 + H2O  (cytoplasm)
   Genes: LCRIS_RS04610 or WP_013086742.1

4. Acylneuraminyl hydrolase
   N-acetylneuraminate + D-galactosyl-N-acylsphingosine + H+ <-> N-Acetylneuraminyl-Galactosylceramide + H2O  (cytoplasm)
   Genes: WP_013086742.1 or LCRIS_RS04610

5. D-Galactosyl-N-acetyl-D-galactosaminyl-(N-acetylneuraminyl)-D- galactosyl-D-glucosylceramide galactohydrolase
   ganglioside GM1 + H2O <-> N-Acetyl-D-galactosaminyl-1,4-beta-N-acetylneuraminyl-2,3-alpha-D- galactosyl-1,4-beta-D-glucosylceramide + D-Galactose  (cytoplasm)
   Genes: LCRIS_RS07050 or E6A57_RS07295 or WP_013086596.1 or WP_013086593.1

Genes: LCRIS_RS06675, LCRIS_RS04610, WP_013086742.1, LCRIS_RS07050, E6A57_RS07295, WP_013086596.1, WP_013086593.1